MetaCyc:L-tryptophan biosynthesis in an organism or community that the file does not name
Subsystem of Model Exported from COBRA Toolbox (emilpaulitz/PCM), a genome-scale metabolic model of an organism or community that the file does not name. It holds 6 reactions and 12 genes.

1. Chorismate pyruvate-lyase (amino-accepting), EC 4.1.3.27
   Glutamine + Chorismate → Pyruvate + Glutamate + H+, proton + Anthranilate  (chloroplast)
   Genes: (At1g24807 and At2g29690 and At3g55870 and At5g57890) or (lcl_JAAGAX010000008.1_prot_KAF2305695.1_2722 and At2g29690 and At3g55870 and At5g57890) or (At1g25220 and At2g29690 and At3g55870 and At5g57890) or (At1g24807 and At2g29690 and At5g05730 and At5g57890) or (lcl_JAAGAX010000008.1_prot_KAF2305695.1_2722 and At2g29690 and At5g05730 and At5g57890) or (At1g25220 and At2g29690 and At5g05730 and At5g57890)
   Note: GPR curated from Uniprot stating that this enzyme is aheterotetramer, and a phylogenetic tree from an MSA of allgenes from KEGG associated to this reaction to find out whichof the genes not manually curated in Uniprot is an isoform ofwhich manually curated subunit.

2. (1S,2R)-1-C-(indol-3-yl)glycerol 3-phosphate D-glyceraldehyde-3-phosphate-lyase, EC 4.2.1.20, 4.1.2.8
   Indoleglycerol phosphate ⇌ 2 H+, proton + Glyceraldehyde 3-phosphate + Indole  (chloroplast)
   Genes: (At3g54640 and At4g27070) or (At3g54640 and At5g54810)

3. N-(5-Phospho-beta-D-ribosyl)anthranilate ketol-isomerase, EC 5.3.1.24
   3 H+, proton + N-(5-Phospho-D-ribosyl)anthranilate → 1-(2-Carboxyphenylamino)-1-deoxy-D-ribulose 5-phosphate  (chloroplast)

4. 1-(2-Carboxyphenylamino)-1-deoxy-D-ribulose-5-phosphate carboxy-lyase(cyclizing), EC 4.1.1.48
   1-(2-Carboxyphenylamino)-1-deoxy-D-ribulose 5-phosphate → H2O, water + CO2, carbon dioxide + Indoleglycerol phosphate  (chloroplast)
   Genes: GH714_029859

5. L-serine hydro-lyase (adding indole; L-tryptophan-forming), EC 4.2.1.20
   Serine + Indole → H2O, water + L-Tryptophan  (chloroplast)
   Genes: (At3g54640 and At4g27070) or (At3g54640 and At5g54810)

6. N-(5-Phospho-D-ribosyl)anthranilate:pyrophosphate phosphoribosyl-transferase, EC 2.4.2.18
   Diphosphate, Pyrophosphate + N-(5-Phospho-D-ribosyl)anthranilate ⇌ Anthranilate + 5-Phosphoribosyl 1-pyrophosphate  (chloroplast)
   Genes: lcl_JAAGAX010000006.1_prot_KAF2311423.1_419